One subsystem of GCA_000018045.1 (dienerlab/2026_strain_course), a genome-scale metabolic model of an organism or community that the file does not name: 6 reactions and 7 genes.

1. NAD+ phosphohydrolase, EC 3.6.1.22
   H2O + NAD => 2 H+ + AMP + Nicotinamide ribonucleotide  (cytosol)
   Genes: CP000822_1_2489 or CP000822_1_3865 or CP000822_1_4232
   KEGG R00103; MetaNetX MNXR101861

2. ATP:nicotinamide-nucleotide adenylyltransferase, EC 2.7.7.1
   ATP + Nicotinamide ribonucleotide <=> PPi + NAD  (cytosol)
   Genes: CP000822_1_2076 or CP000822_1_2828
   KEGG R00137; MetaNetX MNXR95841

3. Nicotinamide-D-ribonucleotide amidohydrolase, EC 3.5.1.42
   H2O + Nicotinamide ribonucleotide => NH3 + Nicotinate ribonucleotide  (cytosol)
   Genes: CP000822_1_3372
   KEGG R02322; MetaNetX MNXR101969

4. ATP:nicotinamide-nucleotide adenylyltransferase, EC 2.7.7.1
   ATP + Nicotinate ribonucleotide <=> PPi + Deamido-NAD  (cytosol)
   Genes: CP000822_1_2076 or CP000822_1_2828
   KEGG R03005; MetaNetX MNXR101978

5. deamido-NAD+:ammonia ligase (AMP-forming), EC 6.3.1.5
   NH3 + ATP + Deamido-NAD => PPi + 2 H+ + NAD + AMP  (cytosol)
   Genes: CP000822_1_1469
   KEGG R00189; MetaNetX MNXR101897

6. Deamino-NAD+ nucleotidohydrolase, EC 3.6.1.22
   H2O + Deamido-NAD => 2 H+ + AMP + Nicotinate ribonucleotide  (cytosol)
   Genes: CP000822_1_2489 or CP000822_1_3865 or CP000822_1_4232
   KEGG R03004; MetaNetX MNXR97624

Genes: CP000822_1_2489, CP000822_1_3865, CP000822_1_4232, CP000822_1_2076, CP000822_1_2828, CP000822_1_1469, CP000822_1_3372

Subsystem: NAD salvage pathway II (PNC IV cycle)